UTI89 (PaulineGHG/aucomana): Reactions with no subsystem (part 4 of 4)
Organism: an organism or community that the file does not name
810 reactions and 879 genes.

- a protein + H2O → 2 a peptide + 2 H+ in the cytosol. carboxy-terminal protease for penicillin-binding protein 3, encoded by UTI89_C2031.
- H2O + a protein → 2 H+ + 2 a peptide in the cytosol. 3.4.21.92-RXN, encoded by UTI89_C0177.
- a protein + H2O → 2 a peptide + 2 H+ in the cytosol. 3.4.21.92-RXN, encoded by UTI89_C0529.
- a protein + H2O → 2 a peptide + 2 H+ in the cytosol. hypothetical protein, encoded by (UTI89_C5003) or (UTI89_C0467).
- H2O + a protein → 2 a peptide in the cytosol. outer membrane protein A precursor, encoded by (UTI89_C1022) or (UTI89_C0566).
- a protein + ATP + 2 H2O → 2 a peptide + ADP + phosphate + 3 H+ in the cytosol. ClpB protein, encoded by (UTI89_C0465 and UTI89_C5120) or (UTI89_C0466 and UTI89_C0946) or (UTI89_C0888) or (UTI89_C3197).
- a protein + H2O → 2 a peptide + 2 H+ in the cytosol. lysin, encoded by UTI89_C2660.
- a protein + H2O → 2 a peptide + 2 H+ in the cytosol. protease III precursor, encoded by UTI89_C3222.
- a protein + H2O → 2 a peptide + 2 H+ in the cytosol. serine endoprotease DegQ precursor, encoded by (UTI89_C0177) or (UTI89_C3665) or (UTI89_C3666).
- a protein + H2O → 2 a peptide + 2 H+ in the cytosol. putative metalloprotease YcaL, encoded by (UTI89_C0980) or (UTI89_C3324).
- H2O + a protein → 2 a peptide + 2 H+ in the cytosol. 3.4.21.92-RXN, encoded by UTI89_C4516.
- H+ + an adenosine34 in [tRNAArg2] + H2O → an inosine34 in [tRNAArg2] + ammonium in the cytosol. RXN0-1081, encoded by UTI89_C2879.
- [glycine cleavage system lipoyl-carrier protein]-L-lysine + a lipoyl-[acp] → a [glycine-cleavage complex H protein] N6-[(R)-lipoyl]-L-lysine + a soluble [acyl-carrier protein] + H+ in the cytosol. RXN0-1138, encoded by UTI89_C0632.
- [glycine cleavage system lipoyl-carrier protein]-L-lysine + ATP + (R)-lipoate → AMP + diphosphate + a [glycine-cleavage complex H protein] N6-[(R)-lipoyl]-L-lysine + H+ in the cytosol. lipoate--GcvH protein ligase, encoded by UTI89_C5157.
- S-adenosyl-L-methionine + a [ribosomal protein L3]-L-glutamine → a [ribosomal protein L3]-N5-methyl-L-glutamine + S-adenosyl-L-homocysteine + H+ in the cytosol. RXN0-1241, encoded by UTI89_C2615.
- a uridine in tRNA + NADPH + H+ → a 5,6-dihydrouridine in tRNA + NADP+ in the cytosol. dihydrouridine synthase, encoded by (UTI89_C3702) or (UTI89_C4617) or (UTI89_C2413).
- dITP + H2O → H+ + dIMP + diphosphate in the cytosol. 2'-Deoxyinosine-5'-triphosphate pyrophosphohydrolase, encoded by UTI89_C3343.
- XTP + H2O → H+ + XMP + diphosphate in the cytosol. XTP pyrophosphohydrolase, encoded by UTI89_C3343.
- XMP + ammonium + ATP → GMP + AMP + diphosphate + 2 H+ in the cytosol. glutamine-hydrolyzing amonia dependent GMP synthetase, encoded by UTI89_C2825.
- ethyl-2-methylacetoacetate + NADPH + H+ → ethyl-(2R)-methyl-(3S)-hydroxybutanoate + NADP+ in the cytosol. bifunctional beta-keto ester reductase/2,5-diketo-D-gluconate reductase A, encoded by UTI89_C3432.
- a 5-[(methylamino)methyl]-2-thiouridine34 in tRNA + selenophosphate + geranyl diphosphate + H2O → (2E)-3,7-dimethylocta-2,6-diene-1-thiol + diphosphate + a 5-methylaminomethyl-2-selenouridine34 in tRNA + phosphate in the cytosol. RXN0-2281, encoded by UTI89_C0532.
- S-adenosyl-L-methionine + trans-aconitate → (E)-3-(methoxycarbonyl)pent-2-enedioate + S-adenosyl-L-homocysteine in the cytosol. putative trans-aconitate 2-methyltransferase, encoded by UTI89_C1738.
- a uracil in DNA + H2O → an apyrimidinic site in DNA + uracil in the cytosol. uracil-DNA-glycosylase, encoded by UTI89_C2902.
- an unstable RecA filament-DNA complex → a stabilized RecA filament-DNA complex in the cytosol. RXN0-2606, encoded by UTI89_C2886.
- H2O + DNA with lesion → DNA without lesion in the cytosol. excision nuclease subunit B, encoded by (UTI89_C0777) or (UTI89_C2114) or (UTI89_C1935) or (UTI89_C4644).
- DNA with adenine:7,8-dihydro-8-oxoguanine mismatch + H2O → an apurinic site within DNA + adenine in the cytosol. A/G-specific adenine glycosylase, encoded by UTI89_C3351.
- 3-sulfino-L-alanine + H2O → H+ + L-alanine + sulfite in the cytosol. subunit of selenocysteine lyase, L-selenocysteine lyase (and L-cysteine desulfurase) monomer, encoded by (UTI89_C3183) or (UTI89_C1872).
- 2,3-dihydroxybenzoate + dioxygen → 2 H+ + 2-carboxymuconate in the cytosol. blue copper oxidase CueO precursor, encoded by UTI89_C0136.
- 4 Cu+ + 4 H+ + dioxygen → 4 Cu2+ + 2 H2O in the cytosol. blue copper oxidase CueO precursor, encoded by UTI89_C0136.
- Cu2+ [cytosol] + ATP [cytosol] + H2O [cytosol] → Cu2+ [extracellular] + ADP [cytosol] + phosphate [cytosol] + H+ [cytosol]. Copper export via ATPase, encoded by UTI89_C0515.
- dioxygen + H2O + N-methyl-L-tryptophan → hydrogen peroxide + formaldehyde + L-tryptophan in the cytosol. N-methyl-L-tryptophan oxidase, encoded by UTI89_C1184.
- NADH + an oxidized hybrid-cluster protein → a reduced hybrid-cluster protein + NAD+ in the cytosol. NADH oxidoreductase, encoded by UTI89_C0875.
- H2O + β-aspartyl dipeptide → L-aspartate + a proteinogenic amino acid in the cytosol. isoaspartyl dipeptidase, encoded by UTI89_C5038.
- a [protein] with an N-terminal L-arginine + H2O → L-arginine + a peptide in the cytosol. alkaline phosphatase isozyme conversion protein precursor, encoded by UTI89_C3124.
- a precursor of large subunit of hydrogenase 3 + H2O → a C terminal 32 amino-acid peptide + a large subunit of hydrogenase 3 in the cytosol. hydrogenase 3 maturation protease, encoded by UTI89_C3080.
- H2O + peptidoglycan D-alanyl-DAP crosslink → peptidoglycan tetrapeptide, glycan chain 1 + peptidoglycan tetrapeptide, glycan chain 2 in the cytosol. RXN0-3461, encoded by (UTI89_C2613) or (UTI89_C1597) or (UTI89_C2408).
- 4-amino-2-methyl-5-(diphosphooxymethyl)pyrimidine + H2O → H+ + 4-amino-2-methyl-5-(phosphooxymethyl)pyrimidine + phosphate in the cytosol. 2-Methyl-4-amino-5-hydroxymethylpyrimidine diphosphatase, encoded by UTI89_C0474.
- GMP-N-ε-(N-α-acetyl lysine methyl ester) 5'-phosphoramidate + H2O → GMP + N-α-acetyl lysine methyl ester in the cytosol. RXN0-4121, encoded by UTI89_C1231.
- ATP + H2O + a supercoiled duplex DNA → phosphate + 2 a single stranded DNA + ADP in the cytosol. ATP-dependent helicase HrpB, encoded by (UTI89_C1028) or (UTI89_C4625) or (UTI89_C1844) or (UTI89_C0802) or (UTI89_C2461) or (UTI89_C0064) or (UTI89_C0162) or (UTI89_C1635) or (UTI89_C4376) or (UTI89_C2002) or (UTI89_C5053 and UTI89_C2461).
- NADH + H2O → AMP + reduced β-nicotinamide D-ribonucleotide + 2 H+ in the cytosol. NADH pyrophosphatase, encoded by UTI89_C3823.
- xylan + H2O → α-D-xylopyranose in the cytosol. alpha-D-xyloside xylohydrolase, encoded by UTI89_C4209.
- an aminopeptidase substrate + H2O → a peptide + a proteinogenic amino acid + 2 H+ in the cytosol. RXN0-5051, encoded by UTI89_C2717.
- α-Kdo-(2->4)-α-Kdo-(2->6)-lipid IVA (E. coli) + ADP-L-glycero-β-D-manno-heptose → H+ + heptosyl-Kdo2-lipid IVA + ADP in the cytosol. Lipopolysaccharide heptosyltransferase-1, encoded by UTI89_C4166.
- a 5'-half-tRNA molecule with a 2',3'-cyclic phosphate end + a 3'-half-tRNA molecule with a 5'-OH end ⇌ a ligated tRNA with a 2'-5' linkage in the cytosol. putative 2'-5' RNA ligase, encoded by UTI89_C0161.
- a DNA segment ⇌ a DNA segment in reverse orientation in the cytosol. integrase/recombinase XerC, encoded by UTI89_C4374.
- NADPH + H+ + N-ethylmaleimide → N-ethylsuccinimide + NADP+ in the cytosol. N-ethylmaleimide reductase, encoded by UTI89_C1841.
- an insertion sequence element IS30 ⇌ an insertion sequence IS30 with integrated transposon in the cytosol. putative transposase, encoded by (UTI89_C2589) or (UTI89_C0146) or (UTI89_C3912) or (UTI89_C1679) or (UTI89_C2525) or (UTI89_P033) or (UTI89_C4808) or (UTI89_C4979) or (UTI89_C4975) or (UTI89_C4916) or (UTI89_P032) or (UTI89_C2915) or (UTI89_C1350 and UTI89_C3099) or (UTI89_C2247) or (UTI89_C2226) or (UTI89_P038) or (UTI89_P044) or (UTI89_C1132 and UTI89_C4944 and UTI89_C4913) or (UTI89_C4933) or (UTI89_P070) or (UTI89_C4917) or (UTI89_C4807 and UTI89_C4369) or (UTI89_C2243) or (UTI89_C4914 and UTI89_C2244) or (UTI89_C4915) or (UTI89_C4976 and UTI89_P021) or (UTI89_P039) or (UTI89_C2259 and UTI89_C2258 and UTI89_P071) or (UTI89_C4918) or (UTI89_C2225) or (UTI89_C4919) or (UTI89_P005) or (UTI89_P041) or (UTI89_P067) or (UTI89_C0038) or (UTI89_C2253) or (UTI89_C1092) or (UTI89_C2913) or (UTI89_P031) or (UTI89_C2224) or (UTI89_P040) or (UTI89_C1127).
- an N3-methyladenine in DNA + H2O → an apurinic site within DNA + 3-methyladenine in the cytosol. DNA-3-methyladenine glycosylase I, encoded by UTI89_C4089.
- a peptidoglycan dimer (generic) → a lipid II + GlcNAc-1,6-anhydro-MurNAc-pentapeptide in the cytosol. membrane-bound lytic murein transglycosylase B precursor, encoded by (UTI89_C0230) or (UTI89_C3354) or (UTI89_C1380) or (UTI89_C3063) or (UTI89_C2878).
- a lipid II + H2O → a N-acetylglucosamine--N-acetylmuramyl-(tetrapeptide) pyrophosphoryl-undecaprenol + D-alanine in the cytosol. hypothetical protein, encoded by (UTI89_C0634) or (UTI89_C3615) or (UTI89_C0842) or (UTI89_C0634 and UTI89_C0842) or (UTI89_C2208).
- a peptidoglycan + a lipid II → a peptidoglycan + di-trans,octa-cis-undecaprenyl diphosphate in the cytosol. penicillin-binding protein 1A, encoded by (UTI89_C0164) or (UTI89_C3644) or (UTI89_C0093) or (UTI89_C3894).
- a peptidoglycan + H2O → a N-acetylmuramoyl-pentapeptide-diphosphoundecaprenol + N-Acetyl-D-glucosamine in the cytosol. lysin, encoded by (UTI89_C1490) or (UTI89_C3793) or (UTI89_C1303 and UTI89_C5112) or (UTI89_C1206) or (UTI89_C2990 and UTI89_C2660).
- UDP-N-acetyl-α-D-glucosamine + N-Acetyl-D-glucosamine → poly-β-1,6-N-acetyl-D-glucosamine + UDP in the cytosol. RXN0-5413, encoded by UTI89_C1085.
- poly-β-1,6-N-acetyl-D-glucosamine [cytosol] → poly-β-1,6-N-acetyl-D-glucosamine [extracellular]. TRANS-RXN0-549, encoded by UTI89_C1085.
- a peptidoglycan + H2O → ditrans,octacis-undecaprenyldiphospho-N-acetyl-(N-acetylglucosaminyl)muramate + a peptidoglycan pentapeptide in the cytosol. probable N-acetylmuramoyl-L-alanine amidase AmiA precursor, encoded by (UTI89_C0118) or (UTI89_C4769) or (UTI89_C3218) or (UTI89_C2768) or (UTI89_C0870).
- a PepB aminopeptidase substrate + H2O → a proteinogenic amino acid + a peptide in the cytosol. RXN0-5051, encoded by UTI89_C2845.
- Zn2+ [cytosol] + ATP [cytosol] + H2O [cytosol] → Zn2+ [extracellular] + ADP [cytosol] + phosphate [cytosol] + H+ [cytosol]. lead, cadmium, zinc and mercury transporting ATPase, encoded by UTI89_C3984.
- DL-allothreonine → acetaldehyde + glycine in the cytosol. serine hydroxymethyltransferase, encoded by UTI89_C2870.
- arbutin 6-phosphate + H2O → β-D-glucose 6-phosphate + hydroquinone in the cytosol. Arbutin 6-phosphate glucohydrolase, encoded by UTI89_C4272.
- salicin 6-phosphate + H2O → β-D-glucose 6-phosphate + salicyl alcohol in the cytosol. Salicin 6-phosphate glucohydrolase, encoded by UTI89_C4272.
- NADH + H+ + ubiquinone-6 → ubiquinol-6 + NAD+ in the cytosol. NADH dehydrogenase, mitochondrial, encoded by (UTI89_C2568) or (UTI89_C2563) or (UTI89_C2566) or (UTI89_C2556) or (UTI89_C2565) or (UTI89_C2562) or (UTI89_C2557) or (UTI89_C2559) or (UTI89_C2564) or (UTI89_C2561) or (UTI89_C2560) or (UTI89_C2567) or (UTI89_C2558).
- 2 GTP → cyclic di-3',5'-guanylate + 2 diphosphate in the cytosol. rxn07846, encoded by (UTI89_C1760) or (UTI89_C0837) or (UTI89_C2726) or (UTI89_C0404) or (UTI89_C1982) or (UTI89_C4061) or (UTI89_C1981) or (UTI89_C1088) or (UTI89_C1991) or (UTI89_C1703) or (UTI89_C1741) or (UTI89_C2937) or (UTI89_C2157).
- cyclic di-3',5'-guanylate + H2O → H+ + 5'-phosphoguanylyl(3'→5')guanosine in the cytosol. cyclic bis(3->5')diguanylate 3-guanylylhydrolase, encoded by (UTI89_C0344) or (UTI89_C2011) or (UTI89_C1558) or (UTI89_C1702).
- 2 H+ + methyl red + 2 NADH → anthranilate + N,N-dimethyl-1,4-phenylenediamine + 2 NAD+ in the cytosol. RXN0-5375, encoded by UTI89_C1634.
- a non-methylated ribosomal protein L11 + S-adenosyl-L-methionine → a methylated ribosomal protein L11 + S-adenosyl-L-homocysteine in the cytosol. ribosomal protein L11 methyltransferase, encoded by UTI89_C3701.
- GTP + H2O → H+ + GDP + phosphate in the cytosol. GTP-binding elongation factor LepA, encoded by (UTI89_C3090) or (UTI89_C4761) or (UTI89_C1138 and UTI89_C2267) or (UTI89_C3842) or (UTI89_C2891) or (UTI89_C0104) or (UTI89_C4132) or (UTI89_C3841) or (UTI89_C3343) or (UTI89_C4460) or (UTI89_C3795).
- a 5' triphospho-[mRNA] + H2O → a 5'-phospho-[mRNA] + diphosphate + H+ in the cytosol. RXN0-5510, encoded by UTI89_C3232.
- a reduced thioredoxin + d-biotin d-sulfoxide → biotin + an oxidized thioredoxin + H2O in the cytosol. biotin sulfoxide reductase, encoded by UTI89_C4091.
- a sulfurated + hydrogen cyanide → an unsulfurated + thiocyanate + H+ in the cytosol. putative thiosulfate sulfurtransferase YnjE precursor, encoded by (UTI89_C1578) or (UTI89_C3925) or (UTI89_C4155) or (UTI89_C1179) or (UTI89_C1953).
- thiocyanate ⇌ isothiocyanate in the cytosol. RXN-18232, no gene assigned.
- ITP + H2O → IMP + diphosphate + H+ in the cytosol. Inosine 5'-triphosphate pyrophosphohydrolase, encoded by UTI89_C3343.
- S-adenosyl-L-methionine + a guanine966 in 16S rRNA → S-adenosyl-L-homocysteine + an N2-methylguanine966 in 16S rRNA + H+ in the cytosol. ribosomal RNA small subunit methyltransferase C, encoded by (UTI89_C3522) or (UTI89_C5079).
- RNase E mRNA processing substrate + H2O → RNase E processing product mRNA + an mRNA fragment in the cytosol. RNase E, encoded by UTI89_C1209.
- a 9S rRNA + 2 H2O → a 5S rRNA + 2 an rRNA fragment in the cytosol. RNase E, encoded by UTI89_C1209.
- RNase G degradation substrate mRNA + H2O → 2 an mRNA fragment in the cytosol. RNase E, encoded by (UTI89_C1209) or (UTI89_C3677).
- RNase II poly-A substrate mRNA + H2O → RNase II substrate with no poly-A tail + AMP in the cytosol. exoribonuclease II, encoded by UTI89_C1559.
- mutated tRNA + H2O → a nucleoside 5'-monophosphate in the cytosol. exoribonuclease II, encoded by (UTI89_C2552) or (UTI89_C1559).
- S-adenosyl-L-methionine + tellurite → methanetelluronate + S-adenosyl-L-homocysteine in the cytosol. RXN0-6576, encoded by UTI89_C1650.
- 2 a quinone + NADH + H+ → NAD+ + 2 a semiquinone in the cytosol. RXN0-6722, encoded by UTI89_C1634.
- 1-butanesulfonate + dioxygen + FMNH2 → 1-butanal + sulfite + H2O + FMN + 2 H+ in the cytosol. alkanesulfonate monooxygenase, encoded by UTI89_C1007.
- methyl β-D-glucoside 6-phosphate + H2O → β-D-glucose 6-phosphate + methanol in the cytosol. RXN0-6994, encoded by (UTI89_C1752 and UTI89_C3287) or (UTI89_C1927) or (UTI89_C3078) or (UTI89_C3287) or (UTI89_C1752) or (UTI89_C4272).
- S-adenosyl-L-methionine + adenine2030 in 23S rRNA → an N6-methyladenine2030 in 23S rRNA + S-adenosyl-L-homocysteine + H+ in the cytosol. RXN0-6998, encoded by UTI89_C3611.
- UDP-N-acetyl-α-D-muramate + L-alanyl-γ-D-glutamyl-meso-2,6-diaminopimeloyl-D-alanine + ATP → UDP-N-acetylmuramoyl-L-alanyl-γ-D-glutamyl-meso-2,6-diaminopimeloyl-D-alanine + ADP + phosphate + H+ in the cytosol. RXN0-7022, encoded by UTI89_C4837.
- RNase R degradation substrate RNA + H2O → a nucleoside 5'-monophosphate + a diribonucleotide in the cytosol. RXN0-7023, encoded by UTI89_C4779.
- glyoxal + H2O → glycolate + H+ in the cytosol. RXN0-7173, encoded by UTI89_C3645.
- a 5' diphospho-[mRNA] + H2O → phosphate + H+ + a 5'-phospho-[mRNA] in the cytosol. RXN0-7283, encoded by UTI89_C3232.
- ppGpp + 2 H2O → pGp + 2 phosphate + 2 H+ in the cytosol. RXN0-7291, encoded by UTI89_C1955.
- a quinone + NADPH + H+ → a quinol + NADP+ in the cytosol. subunit of oxygen-insensitive NADPH nitroreductase, encoded by (UTI89_C0854) or (UTI89_C3455).
- L-glutamine ⇌ D-glutamine in the cytosol. L-Glutamine racemase, encoded by (UTI89_C3879) or (UTI89_C3340).
- S-adenosyl-L-methionine + a [phospholipid]-palmitoleate → S-adenosyl-L-homocysteine + H+ + a [phospholipid]-8-(2-hexylcyclopropyl)octanoate in the cytosol. cyclopropane fatty acyl phospholipid synthase, encoded by UTI89_C1852.
- H+ [extracellular] + NADH [extracellular] + a plastoquinone [cytosol] → NAD+ [extracellular] + a plastoquinol [cytosol]. modulator of drug activity B, encoded by UTI89_C3455.
- (7R,8S)-diaminononanoate + CO2 → (7R,8S)-8-amino-7-(carboxyamino)nonanoate + 2 H+ in the cytosol. dethiobiotin synthetase, encoded by (UTI89_C1780) or (UTI89_C0776).
- an (S)-2-hydroxycarboxylate + dioxygen → hydrogen peroxide + a 2-oxo carboxylate in the cytosol. hypothetical protein YkgE, encoded by (UTI89_C3394) or (UTI89_C0329).
- H2O + a steryl-ester → a fatty acid + a sterol + H+ in the cytosol. hypothetical protein, encoded by UTI89_C2261.
- H2O + a sugar phosphate → a sugar + phosphate in the cytosol. sugar-phosphatase, encoded by (UTI89_C2575) or (UTI89_C0825).
- ATP [cytosol] + H2O [cytosol] + K+ [extracellular] → ADP [cytosol] + phosphate [cytosol] + H+ [cytosol] + K+ [cytosol]. potassium-transporting ATPase, encoded by (UTI89_C0702) or (UTI89_C0700) or (UTI89_C0701) or (UTI89_C0703).
- ATP [cytosol] + an (aminoalkyl)phosphonate [extracellular] + H2O [cytosol] → ADP [cytosol] + an (aminoalkyl)phosphonate [cytosol] + phosphate [cytosol] + H+ [cytosol]. TRANS-RXN-238, encoded by UTI89_C4700.
- ATP [cytosol] + Mg2+ [extracellular] + H2O [cytosol] → ADP [cytosol] + Mg2+ [cytosol] + phosphate [cytosol] + H+ [cytosol]. MgtA Mg2+-importing ATPase, P-type 1, encoded by UTI89_C4847.
- cob(I)inamide [extracellular] + ATP [cytosol] + H2O [cytosol] → cob(I)inamide [cytosol] + ADP [cytosol] + phosphate [cytosol] + H+ [cytosol]. vitamin B12 transport ATP-binding protein BtuD, encoded by UTI89_C1902.
- L-proline betaine [extracellular] + ATP [cytosol] + H2O [cytosol] → L-proline betaine [cytosol] + ADP [cytosol] + phosphate [cytosol] + H+ [cytosol]. glycine betaine/L-proline transport ATP-binding protein proV, encoded by UTI89_C3037.
- D-ribose [extracellular] + ATP [cytosol] + H2O [cytosol] → D-ribose [cytosol] + ADP [cytosol] + phosphate [cytosol] + H+ [cytosol]. ribose ABC transporter, encoded by (UTI89_C4304) or (UTI89_C2422) or (UTI89_C2101) or (UTI89_C2099) or (UTI89_C2100) or (UTI89_C0356).
- D-galactofuranose [extracellular] + ATP [cytosol] + H2O [cytosol] → D-galactofuranose [cytosol] + ADP [cytosol] + phosphate [cytosol] + H+ [cytosol]. D-galactofuranose ABC transporter, encoded by (UTI89_C4304) or (UTI89_C2422) or (UTI89_C2101) or (UTI89_C2099) or (UTI89_C2100) or (UTI89_C0356).
- H2O [cytosol] + D-galactose [extracellular] + ATP [cytosol] → D-galactose [cytosol] + ADP [cytosol] + phosphate [cytosol] + H+ [cytosol]. D-galactose ABC transporter, encoded by (UTI89_C4304) or (UTI89_C2422) or (UTI89_C2101) or (UTI89_C2099) or (UTI89_C2100) or (UTI89_C0356).
- ATP [cytosol] + cefoperazone [cytosol] + H2O [cytosol] → ADP [cytosol] + cefoperazone [extracellular] + phosphate [cytosol] + H+ [cytosol]. TRANS-RXN-366, encoded by (UTI89_C0477) or (UTI89_C0476).
- Fe2+ [extracellular] + GTP [cytosol] + H2O [cytosol] → Fe2+ [cytosol] + GDP [cytosol] + phosphate [cytosol] + H+ [cytosol]. G protein coupled Fe2+ transport, encoded by (UTI89_C3909) or (UTI89_C3910).
- 4 Fe2+ + 4 H+ + dioxygen → 4 Fe3+ + 2 H2O in the cytosol. blue copper oxidase CueO precursor, encoded by (UTI89_C2106) or (UTI89_C3791) or (UTI89_C0136) or (UTI89_C0816).
- Pb2+ [cytosol] + ATP [cytosol] + H2O [cytosol] → Pb2+ [extracellular] + ADP [cytosol] + phosphate [cytosol] + H+ [cytosol]. lead, cadmium, zinc and mercury transporting ATPase, encoded by UTI89_C3984.
- α-D-galactofuranose [extracellular] + ATP [cytosol] + H2O [cytosol] → α-D-galactofuranose [cytosol] + phosphate [cytosol] + ADP [cytosol] + H+ [cytosol]. ATP phosphohydrolase (monosaccharide-importing), encoded by (UTI89_C4304) or (UTI89_C2422) or (UTI89_C2101) or (UTI89_C2099) or (UTI89_C2100) or (UTI89_C0356).
- β-D-galactofuranose [extracellular] + ATP [cytosol] + H2O [cytosol] → ADP [cytosol] + phosphate [cytosol] + β-D-galactofuranose [cytosol] + H+ [cytosol]. ATP phosphohydrolase (monosaccharide-importing), encoded by (UTI89_C4304) or (UTI89_C2422) or (UTI89_C2101) or (UTI89_C2099) or (UTI89_C2100) or (UTI89_C0356).
- maltotriose [extracellular] + ATP [cytosol] + H2O [cytosol] → ADP [cytosol] + phosphate [cytosol] + H+ [cytosol] + maltotriose [cytosol]. Maltotriose transport via ABC system, encoded by UTI89_C4605.
- maltotetraose [extracellular] + ATP [cytosol] + H2O [cytosol] → ADP [cytosol] + maltotetraose [cytosol] + phosphate [cytosol] + H+ [cytosol]. maltotetraose transport via ABC system, encoded by UTI89_C4605.
- a guanine46 in tRNA + S-adenosyl-L-methionine → an N7-methylguanine46 in tRNA + S-adenosyl-L-homocysteine in the cytosol. hypothetical methyltransferase YggH, encoded by UTI89_C3350.
- a uridine38-40 in tRNA → a pseudouridine38-40 in tRNA in the cytosol. tRNA pseudouridylate synthase I, encoded by (UTI89_C3596) or (UTI89_C3161) or (UTI89_C0063) or (UTI89_C3116) or (UTI89_C2603).
- S-adenosyl-L-methionine + a uracil54 in tRNA → a 5-methyluracil54 in tRNA + S-adenosyl-L-homocysteine + H+ in the cytosol. tRNA (uracil-5-)-methyltransferase, encoded by UTI89_C4560.
- a UDP-sugar + H2O → UMP + an α-D-aldose 1-phosphate + 2 H+ in the cytosol. UDP-sugar hydrolase (5'-nucleotidase), encoded by (UTI89_C4527) or (UTI89_C0508).
- di-trans,octa-cis-undecaprenol + ATP → di-trans,octa-cis-undecaprenyl phosphate + ADP + H+ in the cytosol. bacitracin resistance protein BacA, encoded by UTI89_C3493.
- UDP-α-D-glucose + di-trans,octa-cis-undecaprenyl phosphate → β-D-Glc-PP-Und + UDP in the cytosol. UDP-glucose:phosphopolyprenol D-glucosyltransferase, encoded by UTI89_C2536.
- uridine + GTP → H+ + UMP + GDP in the cytosol. GTP:uridine 5'-phosphotransferase, encoded by UTI89_C2342.
- trimethylamine N-oxide + 2 a reduced c-type cytochrome + 3 H+ → trimethylamine + 2 an oxidized c-type cytochrome + H2O in the cytosol. trimethylamine-N-oxide reductase 1 precursor, encoded by (UTI89_C1061) or (UTI89_C2076) or (UTI89_C2077).
- L-ascorbate + 2 an oxidized c-type cytochrome → dehydroascorbate + 2 a reduced c-type cytochrome + 2 H+ in the cytosol. RXN-12876, no gene assigned.
- hydrogen peroxide + 2 a reduced c-type cytochrome + 2 H+ → 2 H2O + 2 an oxidized c-type cytochrome in the cytosol. probable cytochrome C peroxidase, encoded by UTI89_C4050.
- dehydroascorbate + H2O + H+ → dehydroascorbate (bicyclic form) in the cytosol. RXN-12862, no gene assigned.
- dehydroascorbate (bicyclic form) → 2,3-didehydro-L-gulonate + H+ in the cytosol. dehydroascorbate hydrolase, no gene assigned.
- ATP + a [protein]-L-tyrosine → a [protein]-L-tyrosine phosphate + H+ + ADP in the cytosol. probable ATPase, encoded by UTI89_C2334.
- a [protein]-L-tyrosine phosphate + H2O → phosphate + a [protein]-L-tyrosine in the cytosol. tyrosine phosphatase, encoded by (UTI89_C1633) or (UTI89_C2335).
- a [protein]-L-tyrosine + 2 dioxygen → hydrogen peroxide + H+ + topaquinone in the cytosol. RXN-16454, no gene assigned.
- ATP + a [protein]-L-histidine → a [protein]-Nπ-phospho-L-histidine + ADP + H+ in the cytosol. ATP:protein-L-histidine N-pros-phosphotransferase, encoded by UTI89_C0570.
- a [protein]-L-histidine + 2,3-diphospho-D-glycerate ⇌ a [protein]-Nπ-phospho-L-histidine + 2/3-phospho-D-glycerate in the cytosol. phosphoglycerate mutase 1, encoded by (UTI89_C0752) or (UTI89_C4157) or (UTI89_C5168).
- a [protein]-Nπ-phospho-L-histidine + 2/3-phospho-D-glycerate ⇌ a [protein]-L-histidine + 2,3-diphospho-D-glycerate in the cytosol. phosphoglycerate mutase 1, encoded by (UTI89_C0752) or (UTI89_C4157) or (UTI89_C5168).
- a [protein]-Nπ-phospho-L-histidine + 2-phospho-D-glycerate ⇌ a [protein]-L-histidine + 2,3-diphospho-D-glycerate in the cytosol. phosphoglycerate mutase 1, encoded by (UTI89_C0752) or (UTI89_C4157) or (UTI89_C5168).
- a [protein]-L-histidine + ATP → a [protein]-Nτ-phospho-L-histidine + ADP + H+ in the cytosol. ATP:protein-L-histidine N-tele-phosphotransferase, encoded by UTI89_C4495.
- a [protein]-Nτ-phospho-L-histidine + H2O → a [protein]-L-histidine + phosphate in the cytosol. phosphohistidine phosphatase SixA, encoded by UTI89_C2624.
- a [protein]-L-histidine + ATP → a [protein]-N-phospho-L-histidine + ADP + H+ in the cytosol. 2.7.13.3-RXN, encoded by (UTI89_C1258) or (UTI89_C1418) or (UTI89_C5172) or (UTI89_C1797) or (UTI89_C4458) or (UTI89_C0570) or (UTI89_C2091) or (UTI89_C4706) or (UTI89_C0623) or (UTI89_C2498) or (UTI89_C2353) or (UTI89_C0699) or (UTI89_C3816) or (UTI89_C3156) or (UTI89_C3646) or (UTI89_C3451) or (UTI89_C4495) or (UTI89_C4932 and UTI89_C2501 and UTI89_C4639) or (UTI89_C2795).
- a [protein]-N-phospho-L-histidine + H2O → a [protein]-L-histidine + phosphate in the cytosol. phosphohistidine phosphatase SixA, encoded by UTI89_C2624.
- a [protein]-Nπ-phospho-L-histidine + H2O → a [protein]-L-histidine + phosphate in the cytosol. phosphohistidine phosphatase SixA, encoded by UTI89_C2624.
- a [DNA]-3'-hydroxyl + H2O → a [DNA]-3'-hydroxyl + a 2'-deoxyribonucleoside 5'-monophosphate in the cytosol. exodeoxyribonuclease III, encoded by UTI89_C1945.
- a double stranded DNA + H2O → a double stranded DNA + a nucleoside 5'-monophosphate in the cytosol. putative exonuclease encoded by prophage CP-933K, encoded by UTI89_C1275.
- a double stranded DNA + H2O → a 5'-phosphooligonucleotide in the cytosol. putative DNase, encoded by (UTI89_C5148) or (UTI89_C3334) or (UTI89_C0121) or (UTI89_C0791).
- a double stranded DNA + ATP → a negatively supercoiled DNA + ADP + phosphate in the cytosol. DNA topoisomerase III, encoded by (UTI89_C1958) or (UTI89_C2512) or (UTI89_C4249) or (UTI89_C1543).
- a negatively supercoiled DNA → a relaxed DNA in the cytosol. DNA topoisomerase I, encoded by (UTI89_C1958) or (UTI89_C3464) or (UTI89_C3728) or (UTI89_C1543) or (UTI89_C3446).
- a double stranded DNA + H2O → a 5'-phosphooligonucleotide in the cytosol. exodeoxyribonuclease V, encoded by (UTI89_C3221) or (UTI89_C3223) or (UTI89_C3220).
- a double stranded DNA + H2O → a 5'-phosphomononucleotide + a single stranded DNA in the cytosol. RXN0-5039, encoded by UTI89_C2046.
- a [protein] (L-serine/L-threonine) phosphate + H2O → a [protein] Ser/Thr + phosphate in the cytosol. serine/threonine protein phosphatase 1, encoded by UTI89_C2039.
- a [protein] Ser/Thr + ATP → ADP + a [protein] (L-serine/L-threonine) phosphate + H+ in the cytosol. hypothetical protein, encoded by (UTI89_C1979) or (UTI89_C4446) or (UTI89_P046) or (UTI89_C2833) or (UTI89_C0996).
- H2O + starch → maltose + glucose in the cytosol. cytoplasmic alpha-amylase, encoded by (UTI89_C2128) or (UTI89_C4113).
- a (1→4)-α-D-glucan + H2O → a (1→4)-α-D-glucan in the cytosol. cytoplasmic alpha-amylase, encoded by (UTI89_C4113) or (UTI89_C2128).
- H2O + a (1→4)-α-D-glucan → a (1→4)-α-D-glucan + D-glucopyranose in the cytosol. maltodextrin glucosidase, encoded by (UTI89_C0425) or (UTI89_C4209).
- a (1→4)-α-D-glucan → starch in the cytosol. 1,4-alpha-glucan branching enzyme, encoded by UTI89_C3941.
- starch + H2O → a large-branched glucan in the cytosol. cytoplasmic alpha-amylase, encoded by (UTI89_C2128) or (UTI89_C4113).
- a (1→4)-α-D-glucan + H2O → a (1→4)-α-D-glucan + maltohexaose in the cytosol. cytoplasmic alpha-amylase, encoded by (UTI89_C2128) or (UTI89_C4113).
- an aryl sulfate + H2O → a phenol + sulfate + H+ in the cytosol. protein ElaC, encoded by (UTI89_C4546) or (UTI89_C4086) or (UTI89_C1712) or (UTI89_C4708) or (UTI89_C3605) or (UTI89_C0020 and UTI89_C4359) or (UTI89_C4881) or (UTI89_C2466) or (UTI89_C2552).
- a phenol + an aryl sulfate ⇌ an aryl sulfate + a phenol in the cytosol. arylsulfate sulfotransferase, encoded by UTI89_C3473.
- S-adenosyl-L-methionine + a [protein]-α-L-glutamate → S-adenosyl-L-homocysteine + a [protein]-L-glutamate-O5-methyl-ester in the cytosol. chemotaxis protein methyltransferase, encoded by UTI89_C2088.
- a [protein]-L-glutamate-O5-methyl-ester + H2O → a [protein]-α-L-glutamate + methanol + H+ in the cytosol. protein-glutamate methylesterase, encoded by UTI89_C2087.
- a phosphorylated isocitrate dehydrogenase + H2O → an isocitrate dehydrogenase + phosphate in the cytosol. dephosphorylation of isocitrate dehydrogenase enzyme, encoded by UTI89_C4575.
- an isocitrate dehydrogenase + ATP ⇌ a phosphorylated isocitrate dehydrogenase + ADP in the cytosol. bifunctional isocitrate dehydrogenase kinase/isocitrate dehydrogenase phosphatase, encoded by UTI89_C4575.
- ATP + a [glutamine-synthetase]-L-tyrosine → a [glutamine synthetase]-O4-(5'-adenylyl)-L-tyrosine + diphosphate in the cytosol. glutamate-ammonia-ligase adenylyltransferase, encoded by UTI89_C3489.
- a [glutamine synthetase]-O4-(5'-adenylyl)-L-tyrosine + phosphate → a [glutamine-synthetase]-L-tyrosine + ADP in the cytosol. GSDEADENYLATION-RXN, encoded by UTI89_C3489.
- H+ + a reduced unknown two electron carrier + hydroxylamine → ammonium + H2O + an oxidized unknown electron carrier in the cytosol. ammonia:(acceptor) oxidoreductase, encoded by UTI89_C0876.
- D-arginine + H2O + an oxidized unknown electron carrier → 5-guanidino-2-oxopentanoate + ammonium + a reduced unknown two electron carrier in the cytosol. D-amino acid dehydrogenase small subunit, encoded by UTI89_C1375.
- S-adenosyl-L-methionine + N6-(3-methylbut-2-en-1-yl)-adenosine37 in tRNA + a sulfurated + a reduced unknown two electron carrier → N6-(3-methylbut-2-en-1-yl)-2-thioadenosine37 in tRNA + an unsulfurated + 5'-deoxyadenosine + L-methionine + an oxidized unknown electron carrier + H+ in the cytosol. RXN-14480, encoded by (UTI89_C0718) or (UTI89_C0659).
- S-adenosyl-L-methionine + N6-(3-methylbut-2-en-1-yl)-2-thioadenosine37 in tRNA → N6-(3-methylbut-2-en-1-yl)-2-(methylsulfanyl)adenosine37 in tRNA + S-adenosyl-L-homocysteine + H+ in the cytosol. RXN-14481, encoded by (UTI89_C0659) or (UTI89_C0718).
- tellurite + a reduced unknown two electron carrier → an oxidized unknown electron carrier + Te0 in the cytosol. cryptic nitrate reductase 2, beta subunit, encoded by UTI89_C1685.
- 2 S-adenosyl-L-methionine + N6-(3-methylbut-2-en-1-yl)-adenosine37 in tRNA + a sulfurated + a reduced unknown two electron carrier → N6-(3-methylbut-2-en-1-yl)-2-(methylsulfanyl)adenosine37 in tRNA + S-adenosyl-L-homocysteine + an unsulfurated + 5'-deoxyadenosine + L-methionine + an oxidized unknown electron carrier + 2 H+ in the cytosol. RXN0-5063, encoded by (UTI89_C0718) or (UTI89_C0659).
- L-selenocysteine + a reduced unknown two electron carrier → L-alanine + selenide + an oxidized unknown electron carrier + 2 H+ in the cytosol. subunit of selenocysteine lyase, L-selenocysteine lyase (and L-cysteine desulfurase) monomer, encoded by UTI89_C1872.
- an [RNA]-3'-ribonucleoside-3'-phosphate + ATP → an [RNA]-3'-ribonucleoside-2',3'-cyclophosphate + diphosphate + AMP in the cytosol. RNA 3'-terminal phosphate cyclase, chain B, encoded by UTI89_C3920.
- an [RNA]-3'-ribonucleoside-2',3'-cyclophosphate + H2O → an [RNA]-3'-ribonucleoside-3'-phosphate + H+ in the cytosol. RXN-17911, no gene assigned.
- an [RNA 3'-phosphate cyclase]-Nτ-(5'-adenylyl)-L-histidine + an [RNA]-3'-ribonucleoside-3'-phosphate + H+ → an [RNA]-3'-ribonucleoside-3'-(5'-diphosphoadenosine) + an [RNA 3'-phosphate cyclase]-L-histidine in the cytosol. RNA 3'-terminal phosphate cyclase, chain B, encoded by UTI89_C3920.
- ATP + an [RNA 3'-phosphate cyclase]-L-histidine → an [RNA 3'-phosphate cyclase]-Nτ-(5'-adenylyl)-L-histidine + diphosphate in the cytosol. RNA 3'-terminal phosphate cyclase, chain B, encoded by UTI89_C3920.
- an [RNA]-3'-ribonucleoside-3'-(5'-diphosphoadenosine) → an [RNA]-3'-ribonucleoside-2',3'-cyclophosphate + AMP + H+ in the cytosol. RNA 3'-terminal phosphate cyclase, chain B, encoded by UTI89_C3920.
- H+ + CTP + H2O → UTP + ammonium in the cytosol. 2'-deoxycytidine 5'-triphosphate deaminase, encoded by UTI89_C2341.
- ATP + UTP + ammonium → ADP + phosphate + CTP + 2 H+ in the cytosol. CTP synthetase, encoded by UTI89_C3149.
- a 1-acyl-2-arachidonoyl-sn-glycerol 3-phosphate + CTP + H+ → diphosphate + a CDP-1-acyl-2-arachidonoyl-glycerol in the cytosol. phosphatidate cytidylyltransferase, encoded by (UTI89_C1631) or (UTI89_C0190).
- CTP + a reduced thioredoxin → dCTP + an oxidized thioredoxin + H2O in the cytosol. RXN-21264, encoded by UTI89_C4842.
- H+ + CTP + a 2,3,4-saturated 1,2-diacyl-sn-glycerol 3-phosphate → diphosphate + a CDP-2,3,4-saturated-diacylglycerol in the cytosol. phosphatidate cytidylyltransferase, encoded by (UTI89_C1631) or (UTI89_C0190).
- CTP + 2 hydroxyl radical → 5-hydroxy-CTP + H2O in the cytosol. RXN0-7080, no gene assigned.
- a tRNA precursor + ATP + 2 CTP → a tRNA containing a 3' CCA end + 3 diphosphate in the cytosol. tRNA nucleotidyl transferase, encoded by UTI89_C3492.
- UTP + a reduced thioredoxin → dUTP + an oxidized thioredoxin + H2O in the cytosol. RXN-21265, encoded by UTI89_C4842.
- PIIPROTEIN-CPLX + UTP → CPLX0-8568 + diphosphate in the cytosol. [protein-PII] uridylyltransferase, encoded by UTI89_C0181.
- UTP + PROTEIN-PII2 → diphosphate + URIDYLYL-PII2 in the cytosol. [protein-PII] uridylyltransferase, encoded by UTI89_C0181.
- a PII protein + UTP ⇌ diphosphate + a uridylylated PII protein in the cytosol. [protein-PII] uridylyltransferase, encoded by UTI89_C0181.
- a phosphorylated phosphoglucosamine mutase + D-glucosamine 6-phosphate ⇌ glucosamine 1,6-diphosphate + a phosphoglucosamine mutase in the cytosol. RXN-16424, encoded by UTI89_C3608.
- a phosphoglucosamine mutase + glucosamine 1,6-diphosphate ⇌ α-D-glucosamine 1-phosphate + a phosphorylated phosphoglucosamine mutase in the cytosol. RXN0-7139, encoded by UTI89_C3608.
- a mature peptidoglycan(n) (meso-DAP containing) → a mature peptidoglycan(n) (meso-DAP containing) + GlcNAc-1,6-anhMurNAc-L-Ala-γ-D-Glu-DAP-D-Ala in the cytosol. membrane-bound lytic murein transglycosylase B precursor, encoded by (UTI89_C3063) or (UTI89_C1380) or (UTI89_C3354) or (UTI89_C0230) or (UTI89_C3186) or (UTI89_C2878).
- chitin + H2O → chitin + N-Acetyl-D-glucosamine in the cytosol. conserved hypothetical protein, encoded by UTI89_C1235.
- 2-oxo-3-sulfanylpropanoate + a [3-mercaptopyruvate sulfurtransferase]-L-cysteine → a [3-mercaptopyruvate sulfurtransferase]-S-sulfanyl-L-cysteine + pyruvate in the cytosol. 3-mercaptopyruvate:cyanide sulfurtransferase, encoded by UTI89_C2843.
- a [3-mercaptopyruvate sulfurtransferase]-S-sulfanyl-L-cysteine + a reduced thioredoxin → a [3-mercaptopyruvate sulfurtransferase]-L-cysteine + hydrogen sulfide + an oxidized thioredoxin in the cytosol. 3-mercaptopyruvate:cyanide sulfurtransferase, encoded by UTI89_C2843.
- a [2-Cys peroxiredoxin] with reduced L-cysteine residues + an organic hydroperoxide → a [2-Cys peroxiredoxin] with hydroxylated L-cysteine + an alcohol in the cytosol. alkyl hydroperoxide reductase, encoded by (UTI89_C0609) or (UTI89_C0608) or (UTI89_C1595) or (UTI89_C2807).
- a [2-Cys peroxiredoxin] with hydroxylated L-cysteine → a [2-Cys peroxiredoxin] with a disulfide bond + H2O in the cytosol. alkyl hydroperoxide reductase, encoded by (UTI89_C0609) or (UTI89_C0608) or (UTI89_C1595) or (UTI89_C2807).
- a reduced + a [2-Cys peroxiredoxin] with a disulfide bond → an oxidized + a [2-Cys peroxiredoxin] with reduced L-cysteine residues in the cytosol. alkyl hydroperoxide reductase, encoded by (UTI89_C0609) or (UTI89_C0608).
- a reduced thioredoxin + a [2-Cys peroxiredoxin] with a disulfide bond → an oxidized thioredoxin + a [2-Cys peroxiredoxin] with reduced L-cysteine residues in the cytosol. thiol peroxidase, encoded by (UTI89_C1595) or (UTI89_C2807).
- NADH + 2 an oxidized flavorubredoxin → NAD+ + 2 a reduced flavorubredoxin + H+ in the cytosol. RXN-22001, encoded by UTI89_C3073.
- 2 a reduced flavorubredoxin + 2 nitric oxide + 2 H+ → 2 an oxidized flavorubredoxin + nitrous oxide + H2O in the cytosol. anaerobic nitric oxide reductase flavorubredoxin, encoded by UTI89_C3072.